Fatty acid elongation in Yarrowia lipolytica CLIB122
Subsystem of blankName (SysBioChalmers/Yarrowia_Multifactor), a genome-scale metabolic model of Yarrowia lipolytica CLIB122. It holds 48 reactions and 13 genes.

1. elongase I (3-oxotetradecanoyl-CoA)
   lauroyl-CoA [endoplasmic reticulum membrane] + malonyl-CoA [endoplasmic reticulum membrane] + H+_p+1 [endoplasmic reticulum membrane] + 27.9977 prot_Q6CDY7 [cytoplasm] → carbon dioxide [endoplasmic reticulum membrane] + 3-oxotetradecanoyl-CoA [endoplasmic reticulum membrane] + coenzyme A [endoplasmic reticulum membrane]
   Genes: YALI0B20196g

2. B-ketoacyl-CoA reductase ((S)-3-hydroxytetradecanoyl-CoA)
   3-oxotetradecanoyl-CoA [endoplasmic reticulum membrane] + NADPH [endoplasmic reticulum membrane] + H+_p+1 [endoplasmic reticulum membrane] + 0.417887 prot_Q6CHP1 [cytoplasm] → NADP(+) [endoplasmic reticulum membrane] + (S)-3-hydroxytetradecanoyl-CoA [endoplasmic reticulum membrane]
   Genes: YALI0A06787g

3. B-hydroxyacyl-CoA dehydratase (trans-tetradec-2-enoyl-CoA)
   (S)-3-hydroxytetradecanoyl-CoA [endoplasmic reticulum membrane] + 5.32277 prot_Q6C203 [cytoplasm] → H2O [endoplasmic reticulum membrane] + trans-tetradec-2-enoyl-CoA [endoplasmic reticulum membrane]
   Genes: YALI0F11935g

4. B-hydroxyacyl-CoA dehydratase (trans-tetradec-2-enoyl-CoA) (reversible)
   H2O [endoplasmic reticulum membrane] + trans-tetradec-2-enoyl-CoA [endoplasmic reticulum membrane] + 6.02777 prot_Q6C203 [cytoplasm] → (S)-3-hydroxytetradecanoyl-CoA [endoplasmic reticulum membrane]
   Genes: YALI0F11935g

5. trans-2-enoyl-CoA reductase (n-C14:0CoA)
   NADPH [endoplasmic reticulum membrane] + trans-tetradec-2-enoyl-CoA [endoplasmic reticulum membrane] + H+_p+1 [endoplasmic reticulum membrane] + 69.9179 prot_Q6CHU1 [cytoplasm] → myristoyl-CoA [endoplasmic reticulum membrane] + NADP(+) [endoplasmic reticulum membrane]
   Genes: YALI0A04983g

6. elongase I (3-oxopalmitoyl-CoA)
   malonyl-CoA [endoplasmic reticulum membrane] + myristoyl-CoA [endoplasmic reticulum membrane] + H+_p+1 [endoplasmic reticulum membrane] + 28.3258 prot_Q6CDY7 [cytoplasm] → carbon dioxide [endoplasmic reticulum membrane] + 3-oxopalmitoyl-CoA [endoplasmic reticulum membrane] + coenzyme A [endoplasmic reticulum membrane]
   Genes: YALI0B20196g

7. B-ketoacyl-CoA reductase ((S)-3-hydroxypalmitoyl-CoA)
   3-oxopalmitoyl-CoA [endoplasmic reticulum membrane] + NADPH [endoplasmic reticulum membrane] + H+_p+1 [endoplasmic reticulum membrane] + 0.439546 prot_Q6CHP1 [cytoplasm] → NADP(+) [endoplasmic reticulum membrane] + (S)-3-hydroxypalmitoyl-CoA [endoplasmic reticulum membrane]
   Genes: YALI0A06787g

8. B-hydroxyacyl-CoA dehydratase (trans-hexadec-2-enoyl-CoA)
   (S)-3-hydroxypalmitoyl-CoA [endoplasmic reticulum membrane] + 5.24684 prot_Q6C203 [cytoplasm] → H2O [endoplasmic reticulum membrane] + trans-hexadec-2-enoyl-CoA [endoplasmic reticulum membrane]
   Genes: YALI0F11935g

9. B-hydroxyacyl-CoA dehydratase (trans-hexadec-2-enoyl-CoA) (reversible)
   H2O [endoplasmic reticulum membrane] + trans-hexadec-2-enoyl-CoA [endoplasmic reticulum membrane] + 0.0586375 prot_Q6C203 [cytoplasm] → (S)-3-hydroxypalmitoyl-CoA [endoplasmic reticulum membrane]
   Genes: YALI0F11935g

10. trans-2-enoyl-CoA reductase (n-C16:0CoA)
   NADPH [endoplasmic reticulum membrane] + trans-hexadec-2-enoyl-CoA [endoplasmic reticulum membrane] + H+_p+1 [endoplasmic reticulum membrane] + 0.271681 prot_Q6CHU1 [cytoplasm] → palmitoyl-CoA [endoplasmic reticulum membrane] + NADP(+) [endoplasmic reticulum membrane]
   Genes: YALI0A04983g

11. elongase II (3-oxooctadecanoyl-CoA)
   malonyl-CoA [endoplasmic reticulum membrane] + palmitoyl-CoA [endoplasmic reticulum membrane] + H+_p+1 [endoplasmic reticulum membrane] + 28.6379 prot_Q6CDY7 [cytoplasm] → carbon dioxide [endoplasmic reticulum membrane] + 3-oxooctadecanoyl-CoA [endoplasmic reticulum membrane] + coenzyme A [endoplasmic reticulum membrane]
   Genes: YALI0B20196g

12. B-ketoacyl-CoA reductase (3-hydroxyoctadecanoyl-CoA)
   3-oxooctadecanoyl-CoA [endoplasmic reticulum membrane] + NADPH [endoplasmic reticulum membrane] + H+_p+1 [endoplasmic reticulum membrane] + 0.460274 prot_Q6CHP1 [cytoplasm] → NADP(+) [endoplasmic reticulum membrane] + 3-hydroxyoctadecanoyl-CoA [endoplasmic reticulum membrane]
   Genes: YALI0A06787g

13. B-hydroxyacyl-CoA dehydratase (trans-octadec-2-enoyl-CoA)
   3-hydroxyoctadecanoyl-CoA [endoplasmic reticulum membrane] + 5.17905 prot_Q6C203 [cytoplasm] → H2O [endoplasmic reticulum membrane] + trans-octadec-2-enoyl-CoA [endoplasmic reticulum membrane]
   Genes: YALI0F11935g

14. B-hydroxyacyl-CoA dehydratase (trans-octadec-2-enoyl-CoA) (reversible)
   H2O [endoplasmic reticulum membrane] + trans-octadec-2-enoyl-CoA [endoplasmic reticulum membrane] + 5.78704 prot_Q6C203 [cytoplasm] → 3-hydroxyoctadecanoyl-CoA [endoplasmic reticulum membrane]
   Genes: YALI0F11935g

15. trans-2-enoyl-CoA reductase (n-C18:0CoA)
   NADPH [endoplasmic reticulum membrane] + trans-octadec-2-enoyl-CoA [endoplasmic reticulum membrane] + H+_p+1 [endoplasmic reticulum membrane] + 69.6386 prot_Q6CHU1 [cytoplasm] → stearoyl-CoA [endoplasmic reticulum membrane] + NADP(+) [endoplasmic reticulum membrane]
   Genes: YALI0A04983g

16. elongase II or III (3-oxoicosanoyl-CoA)
   malonyl-CoA [endoplasmic reticulum membrane] + stearoyl-CoA [endoplasmic reticulum membrane] + H+_p+1 [endoplasmic reticulum membrane] + 28.9812 prot_Q6CDY7 [cytoplasm] → carbon dioxide [endoplasmic reticulum membrane] + 3-oxoicosanoyl-CoA [endoplasmic reticulum membrane] + coenzyme A [endoplasmic reticulum membrane]
   Genes: YALI0B20196g

17. B-ketoacyl-CoA reductase (3-hydroxyicosanoyl-CoA)
   3-oxoicosanoyl-CoA [endoplasmic reticulum membrane] + NADPH [endoplasmic reticulum membrane] + H+_p+1 [endoplasmic reticulum membrane] + 0.480104 prot_Q6CHP1 [cytoplasm] → NADP(+) [endoplasmic reticulum membrane] + 3-hydroxyicosanoyl-CoA [endoplasmic reticulum membrane]
   Genes: YALI0A06787g

18. B-hydroxyacyl-CoA dehydratase (trans-icos-2-enoyl-CoA)
   3-hydroxyicosanoyl-CoA [endoplasmic reticulum membrane] + 5.12827 prot_Q6C203 [cytoplasm] → H2O [endoplasmic reticulum membrane] + trans-icos-2-enoyl-CoA [endoplasmic reticulum membrane]
   Genes: YALI0F11935g

19. B-hydroxyacyl-CoA dehydratase (trans-icos-2-enoyl-CoA) (reversible)
   H2O [endoplasmic reticulum membrane] + trans-icos-2-enoyl-CoA [endoplasmic reticulum membrane] + 0.0586375 prot_Q6C203 [cytoplasm] → 3-hydroxyicosanoyl-CoA [endoplasmic reticulum membrane]
   Genes: YALI0F11935g

20. trans-2-enoyl-CoA reductase (n-C20:0CoA)
   NADPH [endoplasmic reticulum membrane] + trans-icos-2-enoyl-CoA [endoplasmic reticulum membrane] + H+_p+1 [endoplasmic reticulum membrane] + 0.271681 prot_Q6CHU1 [cytoplasm] → icosanoyl-CoA [endoplasmic reticulum membrane] + NADP(+) [endoplasmic reticulum membrane]
   Genes: YALI0A04983g

21. elongase II or III (3-oxodocosanoyl-CoA)
   malonyl-CoA [endoplasmic reticulum membrane] + icosanoyl-CoA [endoplasmic reticulum membrane] + H+_p+1 [endoplasmic reticulum membrane] + 29.3743 prot_Q6CDY7 [cytoplasm] → carbon dioxide [endoplasmic reticulum membrane] + 3-oxodocosanoyl-CoA [endoplasmic reticulum membrane] + coenzyme A [endoplasmic reticulum membrane]
   Genes: YALI0B20196g

22. B-ketoacyl-CoA reductase (3-hydroxydocosanoyl-CoA)
   3-oxodocosanoyl-CoA [endoplasmic reticulum membrane] + NADPH [endoplasmic reticulum membrane] + H+_p+1 [endoplasmic reticulum membrane] + 0.49908 prot_Q6CHP1 [cytoplasm] → NADP(+) [endoplasmic reticulum membrane] + 3-hydroxydocosanoyl-CoA [endoplasmic reticulum membrane]
   Genes: YALI0A06787g

23. B-hydroxyacyl-CoA dehydratase (trans-docos-2-enoyl-CoA)
   3-hydroxydocosanoyl-CoA [endoplasmic reticulum membrane] + 5.08387 prot_Q6C203 [cytoplasm] → H2O [endoplasmic reticulum membrane] + trans-docos-2-enoyl-CoA [endoplasmic reticulum membrane]
   Genes: YALI0F11935g

24. B-hydroxyacyl-CoA dehydratase (trans-docos-2-enoyl-CoA) (reversible)
   H2O [endoplasmic reticulum membrane] + trans-docos-2-enoyl-CoA [endoplasmic reticulum membrane] + 6.48121 prot_Q6C203 [cytoplasm] → 3-hydroxydocosanoyl-CoA [endoplasmic reticulum membrane]
   Genes: YALI0F11935g

25. trans-2-enoyl-CoA reductase (n-C22:0CoA)
   NADPH [endoplasmic reticulum membrane] + trans-docos-2-enoyl-CoA [endoplasmic reticulum membrane] + H+_p+1 [endoplasmic reticulum membrane] + 62.8212 prot_Q6CHU1 [cytoplasm] → docosanoyl-CoA [endoplasmic reticulum membrane] + NADP(+) [endoplasmic reticulum membrane]
   Genes: YALI0A04983g

26. elongase II or III (3-oxotetracosanoyl-CoA)
   malonyl-CoA [endoplasmic reticulum membrane] + docosanoyl-CoA [endoplasmic reticulum membrane] + H+_p+1 [endoplasmic reticulum membrane] + 29.7356 prot_Q6CDY7 [cytoplasm] → carbon dioxide [endoplasmic reticulum membrane] + 3-oxotetracosanoyl-CoA [endoplasmic reticulum membrane] + coenzyme A [endoplasmic reticulum membrane]
   Genes: YALI0B20196g

27. B-ketoacyl-CoA reductase (3-hydroxytetracosanoyl-CoA)
   3-oxotetracosanoyl-CoA [endoplasmic reticulum membrane] + NADPH [endoplasmic reticulum membrane] + H+_p+1 [endoplasmic reticulum membrane] + 0.51724 prot_Q6CHP1 [cytoplasm] → NADP(+) [endoplasmic reticulum membrane] + 3-hydroxytetracosanoyl-CoA [endoplasmic reticulum membrane]
   Genes: YALI0A06787g

28. B-hydroxyacyl-CoA dehydratase (trans-tetracos-2-enoyl-CoA)
   3-hydroxytetracosanoyl-CoA [endoplasmic reticulum membrane] + 5.04328 prot_Q6C203 [cytoplasm] → H2O [endoplasmic reticulum membrane] + trans-tetracos-2-enoyl-CoA [endoplasmic reticulum membrane]
   Genes: YALI0F11935g

29. B-hydroxyacyl-CoA dehydratase (trans-tetracos-2-enoyl-CoA) (reversible)
   H2O [endoplasmic reticulum membrane] + trans-tetracos-2-enoyl-CoA [endoplasmic reticulum membrane] + 0.0586375 prot_Q6C203 [cytoplasm] → 3-hydroxytetracosanoyl-CoA [endoplasmic reticulum membrane]
   Genes: YALI0F11935g

30. trans-2-enoyl-CoA reductase (n-C24:0CoA)
   NADPH [endoplasmic reticulum membrane] + trans-tetracos-2-enoyl-CoA [endoplasmic reticulum membrane] + H+_p+1 [endoplasmic reticulum membrane] + 0.271681 prot_Q6CHU1 [cytoplasm] → tetracosanoyl-CoA [endoplasmic reticulum membrane] + NADP(+) [endoplasmic reticulum membrane]
   Genes: YALI0A04983g

31. elongase III (3-oxohexacosanoyl-CoA)
   malonyl-CoA [endoplasmic reticulum membrane] + tetracosanoyl-CoA [endoplasmic reticulum membrane] + H+_p+1 [endoplasmic reticulum membrane] + 30.0797 prot_Q6CDY7 [cytoplasm] → carbon dioxide [endoplasmic reticulum membrane] + 3-oxohexacosanoyl-CoA [endoplasmic reticulum membrane] + coenzyme A [endoplasmic reticulum membrane]
   Genes: YALI0B20196g

32. B-ketoacyl-CoA reductase ((S)-3-hydroxyhexacosanoyl-CoA)
   3-oxohexacosanoyl-CoA [endoplasmic reticulum membrane] + NADPH [endoplasmic reticulum membrane] + H+_p+1 [endoplasmic reticulum membrane] + 0.534626 prot_Q6CHP1 [cytoplasm] → NADP(+) [endoplasmic reticulum membrane] + (S)-3-hydroxyhexacosanoyl-CoA [endoplasmic reticulum membrane]
   Genes: YALI0A06787g

33. B-hydroxyacyl-CoA dehydratase (trans-hexacos-2-enoyl-CoA)
   (S)-3-hydroxyhexacosanoyl-CoA [endoplasmic reticulum membrane] + 5.00931 prot_Q6C203 [cytoplasm] → H2O [endoplasmic reticulum membrane] + trans-hexacos-2-enoyl-CoA [endoplasmic reticulum membrane]
   Genes: YALI0F11935g

34. B-hydroxyacyl-CoA dehydratase (trans-hexacos-2-enoyl-CoA) (reversible)
   H2O [endoplasmic reticulum membrane] + trans-hexacos-2-enoyl-CoA [endoplasmic reticulum membrane] + 5.50078 prot_Q6C203 [cytoplasm] → (S)-3-hydroxyhexacosanoyl-CoA [endoplasmic reticulum membrane]
   Genes: YALI0F11935g

35. trans-2-enoyl-CoA reductase (n-C26:0CoA)
   NADPH [endoplasmic reticulum membrane] + trans-hexacos-2-enoyl-CoA [endoplasmic reticulum membrane] + H+_p+1 [endoplasmic reticulum membrane] + 70.5784 prot_Q6CHU1 [cytoplasm] → NADP(+) [endoplasmic reticulum membrane] + hexacosanoyl-CoA [endoplasmic reticulum membrane]
   Genes: YALI0A04983g

36. fatty-acid--CoA ligase (decanoate)
   coenzyme A [peroxisome] + ATP [peroxisome] + decanoate [peroxisome] + 29.5421 prot_Q6C5Q8 [cytoplasm] → decanoyl-CoA [peroxisome] + AMP [peroxisome] + diphosphate [peroxisome]
   Genes: YALI0E16016g

37. fatty-acid--CoA ligase (dodecanoate)
   coenzyme A [peroxisome] + ATP [peroxisome] + laurate [peroxisome] + 29.1961 prot_Q6C5Q8 [cytoplasm] → lauroyl-CoA [peroxisome] + AMP [peroxisome] + diphosphate [peroxisome]
   Genes: YALI0E16016g

38. fatty-acid--CoA ligase (hexadecanoate)
   coenzyme A [peroxisome] + ATP [peroxisome] + palmitate [peroxisome] + 30.8612 prot_Q6C5Q8 [cytoplasm] → palmitoyl-CoA [peroxisome] + AMP [peroxisome] + diphosphate [peroxisome]
   Genes: YALI0E16016g

39. fatty-acid--CoA ligase (octanoate)
   coenzyme A [peroxisome] + ATP [peroxisome] + octanoate [peroxisome] + 29.495 prot_Q6C5Q8 [cytoplasm] → octanoyl-CoA [peroxisome] + AMP [peroxisome] + diphosphate [peroxisome]
   Genes: YALI0E16016g

40. fatty-acid--CoA ligase (tetradecanoate)
   coenzyme A [peroxisome] + ATP [peroxisome] + myristate [peroxisome] + 31.7443 prot_Q6C5Q8 [cytoplasm] → myristoyl-CoA [peroxisome] + AMP [peroxisome] + diphosphate [peroxisome]
   Genes: YALI0E16016g

41. oleoyl-CoA desaturase (n-C18:1CoA - n-C18:2CoA), ER membrane
   oxygen [endoplasmic reticulum membrane] + NADH [endoplasmic reticulum membrane] + oleoyl-CoA [endoplasmic reticulum membrane] + H+_p+1 [endoplasmic reticulum membrane] + 0.32533 prot_Q6C297 [cytoplasm] → 2 H2O [endoplasmic reticulum membrane] + NAD [endoplasmic reticulum membrane] + linoleoyl-CoA [endoplasmic reticulum membrane]
   Genes: YALI0F09603g

42. oleoyl-CoA desaturase (n-C18:1CoA - n-C18:2CoA), ER membrane
   oxygen [endoplasmic reticulum membrane] + NADH [endoplasmic reticulum membrane] + oleoyl-CoA [endoplasmic reticulum membrane] + H+_p+1 [endoplasmic reticulum membrane] + 0.00626569 prot_Q6C7T0 [cytoplasm] → 2 H2O [endoplasmic reticulum membrane] + NAD [endoplasmic reticulum membrane] + linoleoyl-CoA [endoplasmic reticulum membrane]
   Genes: YALI0D25630g

43. oleoyl-CoA desaturase (n-C18:1CoA - n-C18:2CoA), ER membrane
   oxygen + NADH + oleoyl-CoA + H+_p+1 → 2 H2O + NAD + linoleoyl-CoA  (endoplasmic reticulum membrane)
   Genes: YALI0E07787g

44. oleoyl-CoA desaturase (n-C18:1CoA - n-C18:2CoA), ER membrane
   oxygen [endoplasmic reticulum membrane] + NADH [endoplasmic reticulum membrane] + oleoyl-CoA [endoplasmic reticulum membrane] + H+_p+1 [endoplasmic reticulum membrane] + 0.00625338 prot_Q6CGT5 [cytoplasm] → 2 H2O [endoplasmic reticulum membrane] + NAD [endoplasmic reticulum membrane] + linoleoyl-CoA [endoplasmic reticulum membrane]
   Genes: YALI0A16379g

45. oleoyl-CoA desaturase (n-C18:1CoA - n-C18:2CoA), ER membrane
   oxygen [endoplasmic reticulum membrane] + NADH [endoplasmic reticulum membrane] + oleoyl-CoA [endoplasmic reticulum membrane] + H+_p+1 [endoplasmic reticulum membrane] + 0.584687 prot_Q6C5R5 [cytoplasm] → 2 H2O [endoplasmic reticulum membrane] + NAD [endoplasmic reticulum membrane] + linoleoyl-CoA [endoplasmic reticulum membrane]
   Genes: YALI0E15818g

46. oleoyl-CoA desaturase (n-C18:1CoA - n-C18:2CoA), ER membrane
   oxygen [endoplasmic reticulum membrane] + NADH [endoplasmic reticulum membrane] + oleoyl-CoA [endoplasmic reticulum membrane] + H+_p+1 [endoplasmic reticulum membrane] + 3.56725 prot_Q6CAJ7 [cytoplasm] → 2 H2O [endoplasmic reticulum membrane] + NAD [endoplasmic reticulum membrane] + linoleoyl-CoA [endoplasmic reticulum membrane]
   Genes: YALI0D02167g

47. oleoyl-CoA desaturase (n-C18:1CoA - n-C18:2CoA), ER membrane
   oxygen [endoplasmic reticulum membrane] + NADH [endoplasmic reticulum membrane] + oleoyl-CoA [endoplasmic reticulum membrane] + H+_p+1 [endoplasmic reticulum membrane] + 0.00624241 prot_Q6CGX5 [cytoplasm] → 2 H2O [endoplasmic reticulum membrane] + NAD [endoplasmic reticulum membrane] + linoleoyl-CoA [endoplasmic reticulum membrane]
   Genes: YALI0A15147g

48. oleoyl-CoA desaturase (n-C18:1CoA - n-C18:2CoA), ER membrane
   oxygen [endoplasmic reticulum membrane] + NADH [endoplasmic reticulum membrane] + oleoyl-CoA [endoplasmic reticulum membrane] + H+_p+1 [endoplasmic reticulum membrane] + 0.00633759 prot_Q6C6P0 [cytoplasm] → 2 H2O [endoplasmic reticulum membrane] + NAD [endoplasmic reticulum membrane] + linoleoyl-CoA [endoplasmic reticulum membrane]
   Genes: YALI0E07766g